One subsystem of Faecalibacterium_prausnitzii_SL3_3_fna_assembly_RAST_fbamodel_SEED_model (hzauzqy/Exogenous-Nutrients), a genome-scale metabolic model of Faecalibacterium prausnitzii: 4 reactions and 5 genes.
The model file names no subsystems; reactions are grouped by the subsystem or pathway that their identifiers have in BiGG, VMH, KEGG or MetaCyc, so a group may be only a fragment of its pathway.

1. 2 5 Diaminopyrimidine nucleoside triphosphate mutase, EC 3.5.4.16
   2,5-Diaminopyrimidine nucleoside triphosphate ⇌ 2,5-Diamino-6-(5'-triphosphoryl-3',4'-trihydroxy-2'-oxopentyl)- amino-4-oxopyrimidine  (cytosol_0)
   Genes: COBRAProtein279

2. 2 Amino 4 hydroxy 6 erythro 1 2 3 trihydroxypropyl dihydropteridine triphosphate hydrolase, EC 3.5.4.16
   2,5-Diamino-6-(5'-triphosphoryl-3',4'-trihydroxy-2'-oxopentyl)- amino-4-oxopyrimidine → H2O + 7,8-Dihydroneopterin 3'-triphosphate  (cytosol_0)
   Genes: COBRAProtein283

3. 2 Amino 4 hydroxy 6 erythro 1 2 3 trihydroxypropyl dihydropteridine triphosphate phosphohydrolase alkaline optimum, EC 3.1.3.1
   3 H2O + 7,8-Dihydroneopterin 3'-triphosphate → 3 H+ + 3 Phosphate + Dihydroneopterin  (cytosol_0)
   Genes: COBRAProtein496

4. 7,8-dihydropteroate:L-glutamate ligase (ADP-forming), EC 6.3.2.12, 6.3.2.17
   ATP + L-Glutamate + Dihydropteroate → H+ + ADP + Phosphate + Dihydrofolate  (cytosol_0)
   Genes: (COBRAProtein182 or COBRAProtein181) and (COBRAProtein181 or COBRAProtein182)

Subsystem: Folate biosynthesis